Tropane, piperidine and pyridine alkaloid biosynthesis in Rickettsia bellii (strain RML369-C)
Subsystem of Path2Models BMID000000140405, a genome-scale metabolic model of Rickettsia bellii (strain RML369-C). It holds 2 reactions and 2 genes.
The model assigns no subsystems; reactions are grouped by the KEGG pathway of their KEGG reaction, so a group may be only a fragment of its pathway. Arrows are two-way because the pipeline did not curate directions.

reaction | equation | compartment | EC | gene rule | PMID
L-Phenylalanine:2-oxoglutarate aminotransferase | 2-oxoglutarate + L-phenylalanine <-> keto-phenylpyruvate + L-glutamate | intracellular | 2.6.1.1, 2.6.1.24, 2.6.1.42, 2.6.1.5, 2.6.1.57, 2.6.1.58, 2.6.1.60, 2.6.1.7, 2.6.1.9 | RBE_1333 or MetaCyc_GJCY_1371_MONOMER | -
L-phenylalanine:pyruvate aminotransferase | pyruvate + L-phenylalanine <-> keto-phenylpyruvate + L-alanine zwitterion | intracellular | 2.6.1.58 | RBE_1333 | -